Methionine Metabolism in Escherichia coli str. K-12 substr. MG1655
Subsystem of lacAnaerobicNo3 (SBRG/MetPath), a genome-scale metabolic model of Escherichia coli str. K-12 substr. MG1655. It holds 15 reactions and 15 genes.

- L-Homoserine + Succinyl-CoA → CoA + O-Succinyl-L-homoserine in the cytosol. Homoserine O-succinyltransferase (EC 2.3.1.46), encoded by metA [b4013].
- L-Cysteine + O-Succinyl-L-homoserine → L-Cystathionine + H+ + Succinate in the cytosol. O-succinylhomoserine lyase (L-cysteine) (EC 2.5.1.48), encoded by metB [b3939].
- L-Cystathionine + H2O → L-Homocysteine + Ammonium + Pyruvate in the cytosol. Cystathionine b-lyase (EC 4.4.1.8), encoded by malY [b1622] or metC [b3008].
- S-Adenosyl-L-methionine + L-Homocysteine → S-Adenosyl-L-homocysteine + H+ + L-Methionine in the cytosol. Homocysteine S-methyltransferase (EC 2.1.1, 2.1.1.10), encoded by mmuM [b0261].
- S-Adenosyl-L-homocysteine + H2O → Adenine + S-Ribosyl-L-homocysteine in the cytosol. S-adenosylhomocysteine nucleosidase (EC 3.2.2.9), encoded by mtn [b0159].
- S-Ribosyl-L-homocysteine → 4,5-dihydroxy-2,3-pentanedione + L-Homocysteine in the cytosol. S-ribosylhomocysteine cleavage enzyme (EC 4.4.1.21), encoded by luxS [b2687].
- 4,5-dihydroxy-2,3-pentanedione → (2R,4S)-2-methyl-2,4-dihydroxydihydrofuran-3-one in the cytosol. 4,5-dihydroxy-2,3-pentanedione cyclization (spontaneous), spontaneous (no gene).
- H2O + (2R,4S)-2-methyl-2,4-dihydroxydihydrofuran-3-one → (2R,4S)-2-methyl-2,3,3,4-tetrahydroxytetrahydrofuran in the cytosol. (2R,4S)-2-methyl-2,3,3,4-tetrahydroxytetrahydrofuran synthesis (spontaneous), spontaneous (no gene).
- L-Homocysteine + S-Methyl-L-methionine → H+ + 2 L-Methionine in the cytosol. Homocysteine Methyltransferase (EC 2.1.1.10), encoded by mmuM [b0261].
- ATP + H2O + L-Methionine → S-Adenosyl-L-methionine + Phosphate + Diphosphate in the cytosol. Methionine adenosyltransferase (EC 2.5.1.6), encoded by metK [b2942].
- Hydrogen peroxide + L-Methionine → H2O + L-Methionine Sulfoxide in the cytosol. Methionine oxidation (spontaneous), spontaneous (no gene).
- L-Methionine Sulfoxide + Reduced thioredoxin → H2O + L-Methionine + Oxidized thioredoxin in the cytosol. L-methionine-S-oxide reductase (EC 1.8.4.13, 1.8.4.14), encoded by (msrA [b4219] and trxC [b2582]) or (msrA [b4219] and trxA [b3781]) or (bisC [b3551] and trxC [b2582]) or (bisC [b3551] and trxA [b3781]).
- Hydrogen peroxide + L-Methionine → H2O + L-methionine-R-sulfoxide in the cytosol. Methionine oxidation 2 (spontaneous), spontaneous (no gene).
- L-methionine-R-sulfoxide + Reduced thioredoxin → H2O + L-Methionine + Oxidized thioredoxin in the cytosol. L-methionine-R-sulfoxide reductase (EC 1.8.4.14), encoded by (msrB [b1778] and trxC [b2582]) or (msrB [b1778] and trxA [b3781]).
- 5-Methyltetrahydrofolate + L-Homocysteine → H+ + L-Methionine + 5,6,7,8-Tetrahydrofolate in the cytosol. Methionine synthase (EC 2.1.1.13), encoded by metH [b4019] or metE [b3829].

Genes: mtn, malY, metC, mmuM, metA, metK, metH, metE, msrA, trxC, trxA, bisC, msrB, luxS, metB